Path2Models BMID000000140845: Phenylalanine, tyrosine and tryptophan biosynthesis
Organism: Bartonella henselae (strain ATCC 49882 / Houston 1)
23 reactions and 11 genes.
The model assigns no subsystems; reactions are grouped by the KEGG pathway of their KEGG reaction, so a group may be only a fragment of its pathway. Arrows are two-way because the pipeline did not curate directions.

- H2O + D-erythrose 4-phosphate(2-) + phosphoenolpyruvate <=> 7-phospho-2-dehydro-3-deoxy-D-arabino-heptonate + phosphate in the intracellular. Phosphoenolpyruvate:D-erythrose-4-phosphate C-(1-carboxyvinyl)transferase (phosphate hydrolysing, 2-carboxy-2-oxoethyl-forming) (EC 2.5.1.54, 4.1.2.15), encoded by BH06440.
- (-)-3-dehydroquinate + phosphate <=> 7-phospho-2-dehydro-3-deoxy-D-arabino-heptonate in the intracellular. 2-Dehydro-3-deoxy-D-arabino-heptonate 7-phosphate phosphate-lyase (cyclyzing) (EC 4.2.3.4, 4.6.1.3), encoded by BH16370.
- chorismate(2-) + phosphate <=> 5-O-(1-carboxylatovinyl)-3-phosphonatoshikimate in the intracellular. 5-O-(1-Carboxyvinyl)-3-phosphoshikimate phosphate-lyase (chorismate-forming) (EC 4.2.3.5), encoded by BH04320.
- 3-phosphoshikimate + phosphoenolpyruvate <=> 5-O-(1-carboxylatovinyl)-3-phosphonatoshikimate + phosphate in the intracellular. Phosphoenolpyruvate:3-phosphoshikimate 5-O-(1-carboxyvinyl)-transferase (EC 2.5.1.19), encoded by BH00950.
- chorismate(2-) <=> prephenate in the intracellular. Chorismate pyruvatemutase (EC 5.4.99.5), encoded by BH16030.
- H(+) + prephenate <=> CO(2) + H2O + keto-phenylpyruvate in the intracellular. prephenate hydro-lyase (decarboxylating; phenylpyruvate-forming) (EC 1.3.1.12, 4.2.1.51, 4.2.1.91), encoded by BH02350.
- H(+) + L-arogenate(1-) <=> CO(2) + H2O + L-phenylalanine in the intracellular. L-arogenate hydro-lyase (decarboxylating; L-phenylalanine-forming) (EC 4.2.1.51, 4.2.1.91), encoded by BH02350.
- prephenate + NAD(+) <=> NADH(2-) + CO(2) + 3-(4-hydroxyphenyl)pyruvate in the intracellular. Prephenate:NAD+ oxidoreductase(decarboxylating) (EC 1.3.1.12, 1.3.1.43, 1.3.1.52), encoded by BH16210.
- 2-oxoglutarate + L-tyrosine zwitterion <=> 3-(4-hydroxyphenyl)pyruvate + L-glutamate in the intracellular. L-tyrosine:2-oxoglutarate aminotransferase (EC 2.6.1.1, 2.6.1.5, 2.6.1.57, 2.6.1.9), encoded by BH11640.
- CO(2) + 3-(4-hydroxyphenyl)pyruvate + NADPH <=> NADP(+) + prephenate in the intracellular. Prephenate:NADP+ oxidoreductase(decarboxylating) (EC 1.3.1.13, 1.3.1.43), encoded by BH16210.
- H(+) + NADPH + 3-Dehydroshikimate <=> NADP(+) + shikimate in the intracellular. Shikimate:NADP+ 3-oxidoreductase (EC 1.1.1.25, 1.1.1.282), encoded by BH00030.
- CO(2) + NADPH + L-tyrosine zwitterion <=> NADP(+) + L-arogenate(1-) in the intracellular. L-arogenate:NADP+ oxidoreductase (EC 1.3.1.43, 1.3.1.78, 1.3.1.79), encoded by BH16210.
- NADH(2-) + CO(2) + L-tyrosine zwitterion <=> L-arogenate(1-) + NAD(+) in the intracellular. L-arogenate:NAD+ oxidoreductase (EC 1.3.1.43, 1.3.1.79), encoded by BH16210.
- H2O + NAD(+) + L-phenylalanine <=> H(+) + NADH(2-) + NH4(+) + keto-phenylpyruvate in the intracellular. L-phenylalanine:NAD+ oxidoreductase (deaminating) (EC 1.4.1.20, 1.4.1.9), encoded by BH11640.
- H(+) + NADH(2-) + 3-Dehydroshikimate <=> shikimate + NAD(+) in the intracellular. shikimate:NAD+ 3-oxidoreductase (EC 1.1.1.-, 1.1.1.25, 1.1.1.282), encoded by BH00030.
- H(+) + 3-phosphoshikimate + ADP <=> ATP + shikimate in the intracellular. ATP:shikimate 3-phosphotransferase (EC 2.7.1.71), encoded by BH16360.
- 3-Dehydroshikimate + pyrroloquinoline quinol(3-) <=> pyrroloquinoline quinone + shikimate in the intracellular. Shikimate:pyrroloquinoline-quinone 3-oxidoreductase (EC 1.1.5.8, 1.1.99.25), encoded by BH00030.
- H2O + dioxygen + L-phenylalanine <=> NH4(+) + keto-phenylpyruvate + hydrogen peroxide in the intracellular. L-Phenylalanine:oxygen oxidoreductase (deaminating) (EC 1.4.3.2), encoded by BH11640.
- H(+) + H2O + dioxygen + L-tyrosine zwitterion <=> H(+) + NH4(+) + 3-(4-hydroxyphenyl)pyruvate + hydrogen peroxide in the intracellular. L-Tyrosine:oxygen oxidoreductase (deaminating) (EC 1.4.3.2), encoded by BH11640.
- pyruvate + L-tyrosine zwitterion <=> 3-(4-hydroxyphenyl)pyruvate + L-alanine zwitterion in the intracellular. L-tyrosine:pyruvate aminotransferase (EC 2.6.1.58), encoded by BH11640.
- pyruvate + L-phenylalanine <=> keto-phenylpyruvate + L-alanine zwitterion in the intracellular. L-phenylalanine:pyruvate aminotransferase (EC 2.6.1.58), encoded by BH11640.
- 2-oxoglutarate + L-phenylalanine <=> keto-phenylpyruvate + L-glutamate in the intracellular. L-Phenylalanine:2-oxoglutarate aminotransferase (EC 2.6.1.1, 2.6.1.24, 2.6.1.42, 2.6.1.5, 2.6.1.57, 2.6.1.58, 2.6.1.60, 2.6.1.7, 2.6.1.9), encoded by BH11640.
- H2O + 3-Dehydroshikimate <=> (-)-3-dehydroquinate in the intracellular. 3-Dehydroquinate hydro-lyase (EC 4.2.1.10), encoded by BH01210.